Nitrogen Metabolism in Escherichia coli str. K-12 substr. MG1655
Subsystem of iJO1366 (dn8-bit/Muacc), a genome-scale metabolic model of Escherichia coli str. K-12 substr. MG1655. It holds 13 reactions and 16 genes.

reaction | equation | compartment | EC | gene rule | PMID
nitric oxide dioxygenase | 2 Nitric oxide + NADPH + 2 O2 => NADP+ + H+ + 2 Nitrate | cytoplasm | 1.14.12.17 | hmp [b2552] | -
nitric oxide dioxygenase | 2 Nitric oxide + NADH + 2 O2 => H+ + NAD+ + 2 Nitrate | cytoplasm | 1.14.12.17 | hmp [b2552] | -
Nitrate reductase (Menaquinol-8) (periplasm) | Menaquinol 8 [cytoplasm] + Nitrate [periplasm] => Menaquinone 8 [cytoplasm] + H2O [periplasm] + Nitrite [periplasm] | several | 1.7.99.4 | (napB [b2203] and napA [b2206]) and napC [b2202] | -
nitrite Reductase (Ubiquinole-8, periplasm) | 3 Ubiquinol-8 [cytoplasm] + Nitrite [periplasm] + 2 H+ [periplasm] => Ammonium [periplasm] + 3 Ubiquinone-8 [cytoplasm] + 2 H2O [periplasm] | several | - | ((nrfA [b4070] and nrfB [b4071]) and nrfC [b4072]) and nrfD [b4073] | -
nitrite Reductase (Menaquinole-8, periplasm) | 3 Menaquinol 8 [cytoplasm] + Nitrite [periplasm] + 2 H+ [periplasm] => 3 Menaquinone 8 [cytoplasm] + Ammonium [periplasm] + 2 H2O [periplasm] | several | - | ((nrfA [b4070] and nrfB [b4071]) and nrfC [b4072]) and nrfD [b4073] | -
NADH:flavorubredoxin oxidoreductase | H+ + 2 Nitric oxide + NADH => NAD+ + H2O + Nitrous oxide | cytoplasm | 1.7.1.14 | norV [b2710] and norW [b2711] | -
Phenethylamine oxidase | O2 + H2O + Phenethylamine => Ammonium + Hydrogen peroxide + Phenylacetaldehyde | periplasm | 1.4.3.6 | tynA [b1386] | -
4-(2-Aminoethyl)-1,2-benzenediol:oxygen oxidoreductase(deaminating)(flavin-containing) | Dopamine + O2 + H2O => Ammonium + 3,4-Dihydroxyphenylacetaldehyde + Hydrogen peroxide | periplasm | 1.4.3.6 | tynA [b1386] | -
Tyramine:oxygen oxidoreductase(deaminating)(flavin-containing) (periplasm) | Tyramine + O2 + H2O => Ammonium + 4-Hydroxyphenylacetaldehyde + Hydrogen peroxide | periplasm | 1.4.3.6 | tynA [b1386] | -
Ureidoglycolate hydrolase | 2 H+ + H2O + (-)-Ureidoglycolate => 2 Ammonium + CO2 + Glyoxylate | cytoplasm | 3.5.3.19 | allA [b0505] | -
Cyanate aminohydrolase | 3 H+ + Cyanate + Bicarbonate => Ammonium + 2 CO2 | cytoplasm | 4.2.1.104 | cynS [b0340] | -
allantoinase | Allantoin + H2O => H+ + Allantoate | cytoplasm | 3.5.2.5 | allB [b0512] | -
Nitrate reductase (Ubiquinol-8) | Ubiquinol-8 [cytoplasm] + Nitrate [periplasm] => Ubiquinone-8 [cytoplasm] + H2O [periplasm] + Nitrite [periplasm] | several | 1.7.99.4 | (((napB [b2203] and napA [b2206]) and napC [b2202]) and napG [b2205]) and napH [b2204] | -

Genes: hmp, nrfA, nrfB, nrfC, nrfD, napB, napA, napC, norV, norW, tynA, allA, cynS, allB, napG, napH